# Other glycan degradation - Clostridium botulinum A Hall
KEGG pathway cbh00511
Organism: Clostridium botulinum A Hall (Prokaryotes > Bacteria > Clostridia > Clostridium)
Genes are placed on KEGG's reference pathway by orthology. The organism may not use every step.
Only part of this genome's gene assignments is listed here.
Class: Metabolism > Glycan biosynthesis and metabolism

## Genes
- CLC_1242: O-glycosyl hydrolase, family 30 [K01201; EC 3.2.1.45]
